Organism: Prevotella disiens FB035-09AN
Category: Metabolite Pathway / Metabolic
Propagated by homology from SMP0000849

## Summary
Nicotinamide adenine dinucleotide (NAD) can be biosynthesized from L-aspartic acid. This amino acid reacts with oxygen through an L-aspartate oxidase resulting in a hydrogen ion, hydrogen peroxide and an iminoaspartic acid. The latter compound interacts with dihydroxyacetone phosphate through a quinolinate synthase A, resulting in a phosphate, water, and a quinolic acid. Quinolic acid interacts with phosphoribosyl pyrophosphate and hydrogen ion through a quinolinate phosphoribosyltransferase resulting in pyrophosphate, carbon dioxide and nicotinate beta-D-ribonucleotide. The latter is adenylated through an ATP driven nicotinate-mononucleotide adenylyltransferase releasing a pyrophosphate and resulting in a nicotinic acid adenine dinucleotide. Nicotinic acid adenine dinucleotide is processed through an NAD synthetase, NH3-dependent in two different manners. In the first case, Nicotinic acid adenine dinucleotide interacts with ATP, L-glutamine and water through the enzyme and results in hydrogen ion, AMP, pyrophosphate, L-glutamic acid and NAD. In the second case, Nicotinic acid adenine dinucleotide interacts with ATP and ammonium through the enzyme resulting in a pyrophosphate, AMP, hydrogen ion and NAD. NAD then proceeds to regulate its own pathway by repressing L-aspartate oxidase. As a general rule, most prokaryotes utilize the aspartate de novo pathway, in which the nicotinate moiety of NAD is synthesized from aspartate , while in eukaryotes, the de novo pathway starts with tryptophan.

Pathway: NAD Biosynthesis (SMP0405792)